One subsystem of Path2Models BMID000000142729, a genome-scale metabolic model of Mycobacterium canettii CIPT 140070008: 17 reactions and 25 genes.
The model assigns no subsystems; reactions are grouped by the KEGG pathway of their KEGG reaction, so a group may be only a fragment of its pathway. Arrows are two-way because the pipeline did not curate directions.

1. Acetyl-CoA:acetyl-CoA C-acetyltransferase, EC 2.3.1.16, 2.3.1.9
   CoA + acetoacetyl-CoA(4-) <=> 2 acetyl-CoA(4-)  (intracellular)
   Genes: BN43_10275 or BN43_20310 or BN43_20381 or BN43_30127 or BN43_30420 or BN43_31008 or BN43_90016 or BN43_90044 or BN43_90054
   KEGG R00238

2. 1-Deoxy-D-xylulose-5-phosphate pyruvate-lyase (carboxylating), EC 2.2.1.7
   H(+) + pyruvate + D-glyceraldehyde 3-phosphate <=> CO(2) + 1-deoxy-D-xylulose 5-phosphate(2-)  (intracellular)
   Genes: BN43_40354 or BN43_70035
   KEGG R05636

3. 1-Deoxy-D-xylulose-5-phosphate isomeroreductase, EC 1.1.1.267
   H(+) + NADPH + 1-deoxy-D-xylulose 5-phosphate(2-) <=> 2-C-methyl-D-erythritol 4-phosphate(2-) + NADP(+)  (intracellular)
   Genes: BN43_40569
   KEGG R05688

4. CTP: 2-C-Methyl-D-erythritol 4-phosphate cytidylyltransferase, EC 2.7.7.60
   H(+) + diphosphate(3-) + 4-CDP-2-C-methyl-D-erythritol(2-) <=> H(+) + 2-C-methyl-D-erythritol 4-phosphate(2-) + CTP(3-)  (intracellular)
   Genes: BN43_90084
   KEGG R05633

5. dimethyallyl diphosphate:NADP+ oxidoreductase, EC 1.17.1.2
   Dimethylallyl diphosphate + H2O + NADP(+) <=> H(+) + NADPH + 1-hydroxy-2-methyl-2-(E)-butenyl 4-diphosphate  (intracellular)
   Genes: BN43_30167 or BN43_70036
   KEGG R07219

6. (E)-4-hydroxy-3-methylbut-2-en-1-yl-diphosphate:oxidized ferredoxin oxidoreductase (hydrating), EC 1.17.7.1
   H(+) + 2-C-methyl-D-erythritol 2,4-cyclic diphosphate(2-) + 2 reduced ferredoxin <=> 2 oxidized ferredoxin + H2O + 1-hydroxy-2-methyl-2-(E)-butenyl 4-diphosphate  (intracellular)
   Genes: BN43_40567
   KEGG R08689

7. R08210, EC 1.17.1.2
   Dimethylallyl diphosphate + H2O + NAD(+) <=> H(+) + NADH(2-) + 1-hydroxy-2-methyl-2-(E)-butenyl 4-diphosphate  (intracellular)
   Genes: BN43_30167 or BN43_70036
   KEGG R08210

8. isopentenyl-diphosphate:NAD(P)+ oxidoreductase, EC 1.17.1.2
   H2O + NADP(+) + Isopentenyl diphosphate <=> H(+) + NADPH + 1-hydroxy-2-methyl-2-(E)-butenyl 4-diphosphate  (intracellular)
   Genes: BN43_30167 or BN43_70036
   KEGG R05884

9. isopentenyl-diphosphate:NAD+ oxidoreductase, EC 1.17.1.2
   H2O + NAD(+) + Isopentenyl diphosphate <=> H(+) + NADH(2-) + 1-hydroxy-2-methyl-2-(E)-butenyl 4-diphosphate  (intracellular)
   Genes: BN43_30167 or BN43_70036
   KEGG R08209

10. ATP:4-(Cytidine 5'-diphospho)-2-C-methyl-D-erythritol 2-phosphotransferase, EC 2.7.1.148
   H(+) + 4-CDP-2-C-methyl-D-erythritol 2-phosphate + ADP <=> 4-CDP-2-C-methyl-D-erythritol(2-) + ATP  (intracellular)
   Genes: BN43_30037
   KEGG R05634

11. 2-Phospho-4-(cytidine 5'-diphospho)-2-C-methyl-D-erythritol CMP-lyase (cyclizing), EC 4.6.1.12
   4-CDP-2-C-methyl-D-erythritol 2-phosphate <=> 2-C-methyl-D-erythritol 2,4-cyclic diphosphate(2-) + CMP  (intracellular)
   Genes: BN43_90083
   KEGG R05637

12. Isopentenyl-diphosphate delta3-delta2-isomerase, EC 5.3.3.2
   Dimethylallyl diphosphate <=> Isopentenyl diphosphate  (intracellular)
   Genes: BN43_30873
   KEGG R01123

13. GPPSYN-RXN, EC 2.5.1.1, 2.5.1.10, 2.5.1.29
   Dimethylallyl diphosphate + Isopentenyl diphosphate <=> Geranyl diphosphate + diphosphate(3-)  (intracellular)
   Genes: BN43_31397 or BN43_70037 or BN43_70051
   KEGG R01658

14. Z-farnesyl diphosphate synthase, EC 2.5.1.68
   3 H(+) + Geranyl diphosphate + Isopentenyl diphosphate <=> diphosphate(3-) + (2Z,6E)-Farnesyl diphosphate  (intracellular)
   Genes: BN43_30140
   KEGG R08528

15. Geranyl-diphosphate:isopentenyl-diphosphate geranyltrans-transferase, EC 2.5.1.1, 2.5.1.10, 2.5.1.29
   Geranyl diphosphate + Isopentenyl diphosphate <=> diphosphate(3-) + Farnesyl diphosphate  (intracellular)
   Genes: BN43_31397 or BN43_70037 or BN43_70051
   KEGG R02003

16. trans,trans-Farnesyl-diphosphate:isopentenyl-diphosphate farnesyltranstransferase, EC 2.5.1.29
   Farnesyl diphosphate + Isopentenyl diphosphate <=> diphosphate(3-) + Geranylgeranyl diphosphate  (intracellular)
   Genes: BN43_31397 or BN43_70037 or BN43_70051
   KEGG R02061

17. (2E,6E)-farnesyl-diphosphate:isopentenyl-diphosphate farnesyltranstransferase (adding 4 isopentenyl units), EC 2.5.1.30
   Farnesyl diphosphate + 4 Isopentenyl diphosphate <=> 4 diphosphate(3-) + all-trans-Heptaprenyl diphosphate  (intracellular)
   Genes: BN43_10614 or BN43_30014
   KEGG R09247

Genes: BN43_10275, BN43_20310, BN43_20381, BN43_30127, BN43_30420, BN43_31008, BN43_90016, BN43_90044, BN43_90054, BN43_40354, BN43_70035, BN43_40569, BN43_90084, BN43_30037, BN43_90083, BN43_40567, BN43_30167, BN43_70036, BN43_30873, BN43_31397, BN43_70037, BN43_70051, BN43_30140, BN43_10614, BN43_30014

Subsystem: Terpenoid backbone biosynthesis